De Novo Triacylglycerol Biosynthesis TG(20:4(5Z,8Z,11Z,14Z)/22:5(7Z,10Z,13Z,16Z,19Z)/22:5(7Z,10Z,13Z,16Z,19Z)) (SMP0092129, PW093150)

Organism: Rattus norvegicus
Category: Metabolic

Description:
A triglyceride (TG, triacylglycerol, TAG, or triacylglyceride) is an ester derived from glycerol and three fatty acids. Triglycerides are the main constituents of body fat in humans and other animals, as well as vegetable fat. They are also present in the blood to enable the bidirectional transference of adipose fat and blood glucose from the liver, and are a major component of human skin oils (Wikipedia). De novo biosynthesis of triglycerides is also known as the phosphatidic acid pathway, and it is mainly associated with the liver and adipose tissue. All membrane-localized enzymes are coloured dark green in the image. First, dihydroxyacetone phosphate (or glycerone phosphate) from glycolysis is used by the cytosolic enzyme glycerol-3-phosphate dehydrogenase [NAD(+)] to synthesize sn-glycerol 3-phosphate. Second, the mitochondrial outer membrane enzyme glycerol-3-phosphate acyltransferase esterifies an acyl-group to the sn-1 position of sn-glycerol 3-phosphate to form 1-acyl-sn-glycerol 3-phosphate (lysophosphatidic acid or LPA). The next three steps are localized to the endoplasmic reticulum membrane. The enzyme 1-acyl-sn-glycerol-3-phosphate acyltransferase converts LPA into phosphatidic acid (1,2-diacyl-sn-glycerol 3-phosphate) by esterifying an acyl-group to the sn-2 position of the glycerol backbone. Next, magnesium-dependent phosphatidate phosphatase catalyzes the conversion of phosphatidic acid into diacylglycerol. Last, the enzyme diacylglycerol O-acyltransferase synthesizes triacylglycerol from diacylglycerol and a fatty acyl-CoA.

Steps:
1. NADH + Dihydroxyacetone phosphate + Hydrogen Ion => NAD + Glycerol 3-phosphate; catalysed by Glycerol-3-phosphate dehydrogenase [NAD(+)], cytoplasmic (Gpd1l)
2. Arachidonyl-CoA + Glycerol 3-phosphate => Coenzyme A + LPA(20:4(5Z,8Z,11Z,14Z)/0:0); catalysed by Glycerol-3-phosphate acyltransferase 2, mitochondrial (Gpat2)
3. Transport: LPA(20:4(5Z,8Z,11Z,14Z)/0:0) [Mitochondrial Outer Membrane] => LPA(20:4(5Z,8Z,11Z,14Z)/0:0) [Endoplasmic Reticulum Membrane]
4. Clupanodonoyl-CoA + LPA(20:4(5Z,8Z,11Z,14Z)/0:0) => Coenzyme A + PA(20:4(5Z,8Z,11Z,14Z)/22:5(7Z,10Z,13Z,16Z,19Z)); catalysed by 1-acylglycerol-3-phosphate O-acyltransferase 1
5. Water + PA(20:4(5Z,8Z,11Z,14Z)/22:5(7Z,10Z,13Z,16Z,19Z)) => DG(20:4(5Z,8Z,11Z,14Z)/22:5(7Z,10Z,13Z,16Z,19Z)/0:0) + Phosphate; catalysed by Lipin 2
6. Clupanodonoyl-CoA + DG(20:4(5Z,8Z,11Z,14Z)/22:5(7Z,10Z,13Z,16Z,19Z)/0:0) => Coenzyme A + TG(20:4(5Z,8Z,11Z,14Z)/22:5(7Z,10Z,13Z,16Z,19Z)/22:5(7Z,10Z,13Z,16Z,19Z)); catalysed by Diacylglycerol O-acyltransferase (Dgat1)

Linked pathways:
Glycolysis via Dihydroxyacetone phosphate

Proteins:
Glycerol-3-phosphate dehydrogenase [NAD(+)] (Gpd1l, D3ZAP9); Glycerol-3-phosphate acyltransferase 2, mitochondrial (Gpat2, D3ZI76); 1-acylglycerol-3-phosphate O-acyltransferase 1; Lipin 2; Diacylglycerol O-acyltransferase 1 (Dgat1, Q9ERM3)

Metabolites:
Arachidonyl-CoA; Clupanodonoyl-CoA; Coenzyme A; DG(20:4(5Z,8Z,11Z,14Z)/22:5(7Z,10Z,13Z,16Z,19Z)/0:0); Dihydroxyacetone phosphate; Glycerol 3-phosphate; Hydrogen Ion; LPA(20:4(5Z,8Z,11Z,14Z)/0:0); NAD; NADH; PA(20:4(5Z,8Z,11Z,14Z)/22:5(7Z,10Z,13Z,16Z,19Z)); Phosphate; TG(20:4(5Z,8Z,11Z,14Z)/22:5(7Z,10Z,13Z,16Z,19Z)/22:5(7Z,10Z,13Z,16Z,19Z)); Water